One subsystem of AGORA 1.03 Gemella sanguinis ATCC700632, a genome-scale metabolic model of Gemella sanguinis ATCC700632: 4 reactions and 7 genes.

reaction | equation | compartment | EC | gene rule | PMID
acetolactate decarboxylase | (S)-2-Acetolactate + H+ -> (R)-Acetoin + CO2 | cytosol | 4.1.1.5 | g.241224.CDS.718 | -
acetoin dehydrogenase complex | (R)-Acetoin + CoA + NAD+ <-> acetaldehyde + Acetyl-CoA + H+ + NADH | cytosol | - | g.241224.CDS.405 and g.241224.CDS.863 and g.241224.CDS.731 and g.241224.CDS.751 | -
acyl-CoA dehydrogenase (butanoyl-CoA) | crotonoyl-CoA(4-) + H+ + NADH <-> Butanoyl-CoA + NAD+ | cytosol | 1.3.1.44, 1.3.1.9, 1.3.99.2 | g.241224.CDS.1134 | -
acyl-CoA dehydrogenase (butanoyl-CoA) | Butanoyl-CoA + FAD <-> crotonoyl-CoA(4-) + FADH2 | cytosol | 1.3.3.6, 1.3.8.1, 1.3.8.7 | g.241224.CDS.1080 | -

Genes: g.241224.CDS.718, g.241224.CDS.1134, g.241224.CDS.1080, g.241224.CDS.405, g.241224.CDS.863, g.241224.CDS.731, g.241224.CDS.751

Subsystem: Butanoate metabolism